One subsystem of Model Exported from COBRA Toolbox (hongzhonglu/yeast_GEM_multi_omics_analysis), a genome-scale metabolic model of Saccharomyces cerevisiae S288C: 4 reactions and 3 genes.

1. aldehyde dehydrogenase (3-aminopropanal, NAD)
   3-aminopropanal + H2O + NAD -> beta-alanine + 2 H+ + NADH  (cytoplasm)
   Genes: HFD1 or ALD3 or ALD2

2. beta-alanine:2-oxoglutarate aminotransferase
   2-oxoglutarate + beta-alanine <-> L-glutamate + 3-oxopropanoate  (cytoplasm)
   Note: metabolites observed in metabolomics data (PR #156)

3. 3-Oxopropanoate:NAD+ oxidoreductase (decarboxylating, CoA-acetylating)
   CoA + NAD + 3-oxopropanoate -> acetyl-CoA + CO2 + NADH  (cytoplasm)
   Note: metabolites observed in metabolomics data (PR #156)

4. 3-Oxopropanoate:NADP+ oxidoreductase (decarboxylating, CoA-acetylating)
   CoA + NADP(+) + 3-oxopropanoate -> acetyl-CoA + CO2 + NADPH  (cytoplasm)
   Note: metabolites observed in metabolomics data (PR #156)

Genes: HFD1, ALD3, ALD2

Subsystem: Beta-alanine metabolism